AGORA2 Streptococcus salivarius PS4: genome-scale metabolic model of Streptococcus salivarius PS4 (version 2.01)
AGORA2 reconstructs the metabolism of human-associated microbes: drafts from KBase/ModelSEED refined with the DEMETER pipeline (Heinken et al. 2023, PMID 36658342).

The model has 1397 reactions, 1370 metabolites and 885 genes. Metabolites by compartment: cytosol 1225, extracellular space 145.

Subsystems (reactions, genes):
- Glycerophospholipid metabolism: 169, 35
- Exchange/demand reaction: 156, 118
- Transport, extracellular: 144, 114
- Fatty acid synthesis: 112, 6
- Nucleotide interconversion: 63, 45
- Cell wall biosynthesis: 61, 34
- Glycolysis/gluconeogenesis: 30, 42
- Valine, leucine, and isoleucine metabolism: 27, 21
- Methionine and cysteine metabolism: 27, 34
- Folate metabolism: 27, 28
- Xenobiotics metabolism: 24, 17
- Pyrimidine synthesis: 22, 19
- Fatty acid oxidation: 19, 10
- Arginine and proline metabolism: 19, 29
- Starch and sucrose metabolism: 19, 12
- Peptide metabolism: 18, 3
- Ubiquinone and other terpenoid-quinone biosynthesis: 17, 0
- Pyruvate metabolism: 17, 30
- Flavonoid, isoflavonoid, and polyphenol metabolism: 17, 16
- Aminosugar metabolism: 15, 19
- Pentose phosphate pathway: 15, 22
- Histidine metabolism: 14, 15
- Purine catabolism: 13, 14
- Pentose and glucuronate interconversions: 13, 14
- Glycine, serine, alanine, and threonine metabolism: 13, 16
- NAD metabolism: 13, 15
- Reactions with no subsystem: 12, 11
- Phenylalanine metabolism: 12, 19
- Pyrimidine catabolism: 11, 17
- Tryptophan metabolism: 11, 16
- Fructose and mannose metabolism: 11, 19
- Purine synthesis: 11, 11
- Thiamine metabolism: 11, 19
- CoA synthesis: 10, 11
- Vitamin B12 metabolism: 10, 1
- Propanoate metabolism: 9, 15
- Lysine metabolism: 8, 9
- Vitamin B6 metabolism: 8, 12
- Alanine and aspartate metabolism: 8, 9
- Glutathione metabolism: 8, 8
- Galactose metabolism: 8, 12
- Miscellaneous: 8, 15
- Urea cycle: 7, 6
- Sulfur metabolism: 7, 14
- Heme synthesis: 7, 2
- Squalene and cholesterol synthesis: 7, 13
- Tyrosine metabolism: 6, 24
- Citric acid cycle: 6, 7
- Glutamate metabolism: 6, 8
- Beta-alanine metabolism: 5, 9
- Drug metabolism: 5, 3
- Vitamin B2 metabolism: 5, 10
- Terpenoid backbone biosynthesis: 5, 2
- Inositol phosphate metabolism: 5, 3
- Plant polysaccharide degradation: 4, 3
- Nucleotide salvage pathway: 4, 8
- Nucleotide sugar metabolism: 4, 8
- Cholesterol metabolism: 4, 4
- Glyoxylate and dicarboxylate metabolism: 4, 6
- O-glycan degradation: 4, 1
- Vitamin A metabolism: 4, 7
- Butanoate metabolism: 3, 6
- N-glycan degradation: 3, 3
- Sphingolipid metabolism: 3, 4
- Bile acid metabolism: 3, 2
- Unassigned: 3, 5
- Benzoate degradation: 2, 4
- Zeatin biosynthesis: 2, 2
- Aminobenzoate degradation: 2, 2
- Atrazine degradation: 2, 4
- Ascorbate and aldarate metabolism: 2, 3
- tRNA Charging: 2, 1
- Tetrahydrobiopterin metabolism: 2, 2
- Lipopolysaccharide biosynthesis: 2, 3
- Histone phosphorylation: 2, 4
- Limonene and pinene degradation: 2, 2
- ROS detoxification: 2, 3
- Others: 2, 6
- Carbon fixation pathways in prokaryotes: 1, 1
- Steroid metabolism: 1, 1
- Indole alkaloid biosynthesis: 1, 1
- Biotin metabolism: 1, 4
- C5-branched dibasic acid metabolism: 1, 2
- Toluene degradation: 1, 1
- Geraniol degradation: 1, 2
- Glycosphingolipid metabolism: 1, 2
- Arachidonic acid metabolism: 1, 1
- Biosynthesis of siderophore group nonribosomal peptides: 1, 2
- Primary amine metabolism: 1, 1
- Cyanoamino acid metabolism: 1, 2
- Oxidative phosphorylation: 1, 2
- Lipoate metabolism: 1, 1
- Isoquinoline alkaloid biosynthesis: 1, 1
- Selenoamino acid metabolism: 1, 2
- Taurine and hypotaurine metabolism: 1, 1
- CoA catabolism: 1, 1
- Bile acid synthesis: 1, 4